One subsystem of Lactobacillus plantarum strain 8 RA-3 (Tjmoutinho/Lactobacillus), a genome-scale metabolic model of Lactiplantibacillus plantarum: 4 reactions and 10 genes.
The model file names no subsystems; reactions are grouped by the subsystem or pathway that their identifiers have in BiGG, VMH, KEGG or MetaCyc, so a group may be only a fragment of its pathway.

- ATP + Glycerol <-> ADP + H+ + Glycerol-3-phosphate in the cytosol. ATP:glycerol 3-phosphotransferase (EC 2.7.1.30), encoded by 1590_._172_._peg_._142 or 1590_._172_._peg_._717.
- NAD + Glycerol <-> NADH + H+ + D-Glyceraldehyde in the cytosol. Glycerol:NAD+ oxidoreductase (EC 1.1.1.-, 1.1.1.1, 1.1.1.21), encoded by 1590_._172_._peg_._2102 or 1590_._172_._peg_._2399 or 1590_._172_._peg_._2400 or 1590_._172_._peg_._2974 or 1590_._172_._peg_._676 or 1590_._172_._peg_._852.
- H2O + NAD + D-Glyceraldehyde -> NADH + 2 H+ + Glycerate in the cytosol. D-Glyceraldehyde:NAD+ oxidoreductase (EC 1.2.1.3), encoded by 1590_._172_._peg_._935.
- NAD + 1,3-Propanediol <-> NADH + H+ + 3-Hydroxypropanal in the cytosol. propane-1,3-diol:NAD+ 1-oxidoreductase (EC 1.1.1.202), encoded by 1590_._172_._peg_._2973 or 1590_._172_._peg_._2973.

Genes: 1590_._172_._peg_._142, 1590_._172_._peg_._717, 1590_._172_._peg_._2102, 1590_._172_._peg_._2399, 1590_._172_._peg_._2400, 1590_._172_._peg_._2974, 1590_._172_._peg_._676, 1590_._172_._peg_._852, 1590_._172_._peg_._2973, 1590_._172_._peg_._935

Subsystem: Glycerolipid metabolism